AGORA2 Helicobacter pylori R046Wa: Propanoate metabolism
Organism: Helicobacter pylori R046Wa
5 reactions and 7 genes.
Reactions are grouped by the subsystem they have in other AGORA2 strains.

- ATP + CoA + Propionate => ADP + phosphate + Propanoyl-CoA in the cytoplasm. Acetate Coenzyme A Ligase (ADP-Forming) (EC 6.2.1.13), encoded by (OUO_RS06530 or WP_001175432.1) and unknown gene.
- (S)-methylmalonyl-CoA(5-) + Pyruvate <=> Oxaloacetate + Propanoyl-CoA in the cytoplasm. S 2 Methyl 3 oxopropanoyl CoA pyruvate carboxyltransferase, encoded by WP_001124622.1 or OUO_RS06720.
- Malonyl-CoA + Pyruvate <=> Acetyl-CoA + Oxaloacetate in the cytoplasm. Malonyl CoA pyruvate carboxytransferase, encoded by WP_001124622.1 or OUO_RS06720.
- H2O + (S)-methylmalonyl-CoA(5-) <=> Methylmalonate + CoA + H+ in the cytoplasm. (S)-Methylmalonyl-CoA hydrolase, encoded by OUO_RS04380.
- CoA + 3-oxopropanoate + NADP+ <=> H+ + Malonyl-CoA + NADPH in the cytoplasm. 3-Oxopropanoate:NADP+ oxidoreductase (decarboxylating, CoA-acetylating), encoded by OUO_RS07580 or WP_000860859.1.

Genes: OUO_RS06530, WP_001175432.1, WP_001124622.1, OUO_RS06720, OUO_RS04380, OUO_RS07580, WP_000860859.1